AGORA2 Ureaplasma urealyticum serovar 10 str ATCC 33699: CoA synthesis
Organism: Ureaplasma urealyticum serovar 10 str ATCC 33699
6 reactions.

reaction | equation | compartment | EC | gene rule | PMID
ACPS1: acyl-carrier protein synthase | apoprotein + CoA => acyl carrier protein + H+ + adenosine 3,5-bismonophosphate(4-) | cytosol | 2.7.8.7 | - | -
PNTK: Pantothenate Kinase | ATP + (R)-Pantothenate => D-4-Phosphopantothenate + ADP + H+ | cytosol | 2.7.1.33 | - | -
PPNCL3: Phosphopantothenate-Cysteine Ligase | D-4-Phosphopantothenate + ATP + L-cysteine => N-((R)-4-Phosphopantothenoyl)-L-cysteine + AMP + H+ + Diphosphate | cytosol | 6.3.2.-, 6.3.2.5 | - | -
PPCDC: Phosphopantothenoylcysteine Decarboxylase | N-((R)-4-Phosphopantothenoyl)-L-cysteine + H+ => CO2 + Pantetheine 4-phosphate | cytosol | 4.1.1.36 | - | -
PTPAT: Phosphopantetheine Adenylyltransferase (Ec 2.7.7.3) | ATP + H+ + Pantetheine 4-phosphate => Dephospho-CoA + Diphosphate | cytosol | - | - | -
DPCOAK: Dephospho Coenzyme A Kinase | ATP + Dephospho-CoA => ADP + CoA + H+ | cytosol | 2.7.1.24 | - | -